Cardiolipin Biosynthesis CL(15:0/15:0/21:0/i-22:0) (SMP0204470)

Organism: Homo sapiens
Category: Metabolic

Summary:
Cardiolipin (CL) is an important component of the inner mitochondrial membrane where it constitutes about 20% of the total lipid composition. It is essential for the optimal function of numerous enzymes that are involved in mitochondrial energy metabolism (Wikipedia). Cardiolipin biosynthesis occurs mainly in the mitochondria, but there also exists an alternative synthesis route for CDP-diacylglycerol that takes place in the endoplasmic reticulum. This second route may supplement this pathway. All membrane-localized enzymes are coloured dark green in the image. First, dihydroxyacetone phosphate (or glycerone phosphate) from glycolysis is used by the cytosolic enzyme glycerol-3-phosphate dehydrogenase [NAD(+)] to synthesize sn-glycerol 3-phosphate. Second, the mitochondrial outer membrane enzyme glycerol-3-phosphate acyltransferase esterifies an acyl-group to the sn-1 position of sn-glycerol 3-phosphate to form 1-acyl-sn-glycerol 3-phosphate (lysophosphatidic acid or LPA). Third, the enzyme 1-acyl-sn-glycerol-3-phosphate acyltransferase converts LPA into phosphatidic acid (PA or 1,2-diacyl-sn-glycerol 3-phosphate) by esterifying an acyl-group to the sn-2 position of the glycerol backbone. PA is then transferred to the inner mitochondrial membrane to continue cardiolipin synthesis. Fourth, magnesium-dependent phosphatidate cytidylyltransferase catalyzes the conversion of PA into CDP-diacylglycerol. Fifth, CDP-diacylglycerol--glycerol-3-phosphate 3-phosphatidyltransferase synthesizes phosphatidylglycerophosphate (PGP). Sixth, phosphatidylglycerophosphatase and protein-tyrosine phosphatase dephosphorylates PGP to form phosphatidylglycerol (PG). Last, cardiolipin synthase catalyzes the synthesis of cardiolipin by transferring a phosphatidyl group from a second CDP-diacylglycerol to PG. It requires a divalent metal cation cofactor.

References:
PMID 16678169, PMID 21173190, PMID 22409430, PMID 18238778, PMID 24549054, PMID 7772607, PMID 14702039, PMID 17974005